Pentose phosphate pathway - Lactobacillus johnsonii N6.2
KEGG pathway ljn00030
Organism: Lactobacillus johnsonii N6.2 (Prokaryotes > Bacteria > Bacilli > Lactobacillus)
Projected from a reference pathway through KEGG orthologs, so not all of it need apply to this organism.
Class: Metabolism > Carbohydrate metabolism

The pentose phosphate pathway is a process of glucose turnover that produces NADPH as reducing equivalents and pentoses as essential parts of nucleotides. There are two different phases in the pathway. One is irreversible oxidative phase in which glucose-6P is converted to ribulose-5P by oxidative decarboxylation, and NADPH is generated. The other is reversible non-oxidative phase in which phosphorylated sugars are interconverted to generate xylulose-5P, ribulose-5P, and ribose-5P. Phosphoribosyl pyrophosphate (PRPP) formed from ribose-5P is an activated compound used in the biosynthesis of histidine and purine/pyrimidine nucleotides. This pathway map also shows the Entner-Doudoroff pathway where 6-P-gluconate is dehydrated and then cleaved into pyruvate and glyceraldehyde-3P.

Pentose phosphate pathway, oxidative phase, glucose-6P => ribulose-5P (module M00006, complete in this genome):
1. beta-D-Glucose 6-phosphate => D-Glucono-1,5-lactone 6-phosphate. beta-D-Glucose 6-phosphate + NADP+ <=> D-Glucono-1,5-lactone 6-phosphate + NADPH + H+ (R02736, EC 1.1.1.363, 1.1.1.49). Catalysed by glucose-6-phosphate 1-dehydrogenase: T285_02325. Alternatively: beta-D-Glucose 6-phosphate + NAD+ <=> D-Glucono-1,5-lactone 6-phosphate + NADH + H+ (R10907, EC 1.1.1.363). Catalysed by glucose-6-phosphate 1-dehydrogenase: T285_02325.
2. D-Glucono-1,5-lactone 6-phosphate => 6-Phospho-D-gluconate. D-Glucono-1,5-lactone 6-phosphate + H2O <=> 6-Phospho-D-gluconate (R02035, EC 3.1.1.31). Catalysed by 6-phosphogluconolactonase: T285_06660.
3. 6-Phospho-D-gluconate => D-Ribulose 5-phosphate. 6-Phospho-D-gluconate + NADP+ <=> D-Ribulose 5-phosphate + CO2 + NADPH + H+ (R01528, EC 1.1.1.44). Catalysed by 6-phosphogluconate dehydrogenase: T285_09125. Alternatively: 6-Phospho-D-gluconate + NAD+ <=> D-Ribulose 5-phosphate + CO2 + NADH + H+ (R10221, EC 1.1.1.343). Catalysed by 6-phosphogluconate dehydrogenase: T285_09125.

Pentose phosphate pathway (Pentose phosphate cycle) (module M00004, partly present):
1. beta-D-Glucose 6-phosphate => D-Glucono-1,5-lactone 6-phosphate. Reaction R02736 (T285_02325), as in step 1 of module M00006. Alternatively: Reaction R10907 (T285_02325), as in step 1 of module M00006.
2. D-Glucono-1,5-lactone 6-phosphate => 6-Phospho-D-gluconate. Reaction R02035 (T285_06660), as in step 2 of module M00006.
3. 6-Phospho-D-gluconate => D-Ribulose 5-phosphate. Reaction R01528 (T285_09125), as in step 3 of module M00006. Alternatively: Reaction R10221 (T285_09125), as in step 3 of module M00006.
4. D-Ribulose 5-phosphate <=> D-Xylulose 5-phosphate (R01529, EC 5.1.3.1). Catalysed by ribulose-phosphate 3-epimerase: T285_03665.
5. From the product of step 3: D-Ribulose 5-phosphate <=> D-Ribose 5-phosphate. D-Ribose 5-phosphate <=> D-Ribulose 5-phosphate (R01056, EC 5.3.1.6). Catalysed by ribose 5-phosphate isomerase A: T285_03135, T285_07440.
6. D-Ribose 5-phosphate + D-Xylulose 5-phosphate <=> Sedoheptulose 7-phosphate + D-Glyceraldehyde 3-phosphate. Reaction R01641. No gene is listed for this step.
7. Sedoheptulose 7-phosphate + D-Glyceraldehyde 3-phosphate <=> D-Erythrose 4-phosphate + D-Fructose 6-phosphate. Reaction R08575. No gene is listed for this step.
8. D-Erythrose 4-phosphate + D-Xylulose 5-phosphate <=> D-Fructose 6-phosphate + D-Glyceraldehyde 3-phosphate. Reaction R01067. No gene is listed for this step.
9. D-Fructose 6-phosphate <=> alpha-D-Glucose 6-phosphate. alpha-D-Glucose 6-phosphate <=> D-Fructose 6-phosphate (R13199, EC 5.3.1.9). Catalysed by glucose-6-phosphate isomerase: pgi (T285_06150).
10. alpha-D-Glucose 6-phosphate <=> beta-D-Glucose 6-phosphate (R02739, EC 5.3.1.9). Catalysed by glucose-6-phosphate isomerase: pgi.

Formaldehyde assimilation, ribulose monophosphate pathway (module M00345, partly present):
1. D-Ribulose 5-phosphate + Formaldehyde <=> D-arabino-Hex-3-ulose 6-phosphate. Reaction R05338. No gene is listed for this step.
2. D-arabino-Hex-3-ulose 6-phosphate <=> D-Fructose 6-phosphate. Reaction R05339. No gene is listed for this step.
3. D-Fructose 6-phosphate => D-Fructose 1,6-bisphosphate. ATP + D-Fructose 6-phosphate <=> ADP + D-Fructose 1,6-bisphosphate (R00756, EC 2.7.1.11). Catalysed by 6-phosphofructokinase 1: T285_05380.
4. D-Fructose 1,6-bisphosphate <=> D-Glyceraldehyde 3-phosphate. D-Fructose 1,6-bisphosphate <=> Glycerone phosphate + D-Glyceraldehyde 3-phosphate (R01068, EC 4.1.2.13). Catalysed by fructose-bisphosphate aldolase, class II: T285_02585.

Further reactions:
- D-Ribose 5-phosphate <=> 5-Phospho-alpha-D-ribose 1-diphosphate. ATP + D-Ribose 5-phosphate <=> AMP + 5-Phospho-alpha-D-ribose 1-diphosphate (R01049, EC 2.7.6.1). Catalysed by ribose-phosphate pyrophosphokinase: T285_00585, T285_01165.
- D-Xylulose 5-phosphate => D-Glyceraldehyde 3-phosphate. D-Xylulose 5-phosphate + Orthophosphate <=> Acetyl phosphate + D-Glyceraldehyde 3-phosphate + H2O (R01621, EC 4.1.2.9). Catalysed by xylulose-5-phosphate/fructose-6-phosphate phosphoketolase: T285_03175.
- alpha-D-Glucose 6-phosphate <=> beta-D-Fructose 6-phosphate (R02740, EC 5.3.1.9). Catalysed by glucose-6-phosphate isomerase: pgi.
- D-Gluconic acid => 6-Phospho-D-gluconate. ATP + D-Gluconic acid <=> ADP + 6-Phospho-D-gluconate (R01737, EC 2.7.1.12). Catalysed by gluconokinase: T285_01925.
- D-Ribose <=> D-Ribose 5-phosphate. ATP + D-Ribose <=> ADP + D-Ribose 5-phosphate (R01051, EC 2.7.1.15). Catalysed by ribokinase: T285_03130.
- alpha-D-Ribose 1-phosphate <=> D-Ribose 5-phosphate (R01057, EC 5.4.2.2). Catalysed by phosphoglucomutase: T285_06490.
- 2-Deoxy-D-ribose 5-phosphate <=> D-Glyceraldehyde 3-phosphate. 2-Deoxy-D-ribose 5-phosphate <=> D-Glyceraldehyde 3-phosphate + Acetaldehyde (R01066, EC 4.1.2.4). Catalysed by deoxyribose-phosphate aldolase: T285_07095.
- Deoxyribose <=> 2-Deoxy-D-ribose 5-phosphate. 2-Deoxy-D-ribose 5-phosphate + ADP <=> Deoxyribose + ATP (R02750, EC 2.7.1.15). Catalysed by ribokinase: T285_03130.

Modules complete in this genome:
- PRPP biosynthesis, ribose-5P => PRPP (M00005)
- Pentose phosphate pathway, oxidative phase, glucose-6P => ribulose-5P (M00006)
